# Nicotinate and nicotinamide metabolism - Diaphorobacter sp. JS3050
KEGG pathway dij00760
Organism: Diaphorobacter sp. JS3050 (Prokaryotes > Bacteria > Betaproteobacteria > Diaphorobacter)
Derived from the reference map by orthology, which does not show that the pathway is active here.
Only part of this genome's gene assignments is listed here.
Class: Metabolism > Metabolism of cofactors and vitamins

NAD biosynthesis, aspartate => quinolinate => NAD (module M00115, partly present)
1) L-Aspartate => Iminoaspartate. L-Aspartate + Oxygen <=> Iminoaspartate + Hydrogen peroxide (R00481, EC 1.4.3.16). Catalysed by L-aspartate oxidase: nadB (HND92_15590).
2) Iminoaspartate => Quinolinate. Quinolinate + 2 H2O + Orthophosphate <=> Iminoaspartate + Glycerone phosphate (R04292, EC 2.5.1.72). Catalysed by quinolinate synthase: nadA (HND92_15635).
3) Quinolinate => Nicotinate D-ribonucleotide. Nicotinate D-ribonucleotide + Diphosphate + CO2 <=> Quinolinate + 5-Phospho-alpha-D-ribose 1-diphosphate (R03348, EC 2.4.2.19). Catalysed by nicotinate-nucleotide pyrophosphorylase (carboxylating): nadC (HND92_15640).
4) Nicotinate D-ribonucleotide <=> Deamino-NAD+. Reaction R03005.
5) Deamino-NAD+ => NAD+. Reaction R00189 or R00257.

Further reactions
  Nicotinate D-ribonucleotide <=> Nicotinate. Nicotinate D-ribonucleotide + Diphosphate + ADP + Orthophosphate <=> Nicotinate + 5-Phospho-alpha-D-ribose 1-diphosphate + ATP + H2O + H+ (R01724, EC 6.3.4.21). Catalysed by nicotinate phosphoribosyltransferase: pncB (HND92_07555).
  Nicotinate D-ribonucleotide => Nicotinate D-ribonucleoside. Nicotinate D-ribonucleotide + H2O <=> Nicotinate D-ribonucleoside + Orthophosphate (R03346, EC 3.1.3.5). Catalysed by 5'/3'-nucleotidase: surE (HND92_06660); 5'-nucleotidase / UDP-sugar diphosphatase: HND92_04695.
  Nicotinamide D-ribonucleotide => Nicotinamide-beta-riboside. Nicotinamide D-ribonucleotide + H2O <=> Nicotinamide-beta-riboside + Orthophosphate (R02323, EC 3.1.3.5). Catalysed by 5'/3'-nucleotidase: surE; 5'-nucleotidase / UDP-sugar diphosphatase: HND92_04695.
